Path2Models BMID000000140907: Xylene degradation
Organism: Pedobacter heparinus (strain ATCC 13125 / DSM 2366 / NCIB 9290)
1 reaction and 5 genes.
The model assigns no subsystems; reactions are grouped by the KEGG pathway of their KEGG reaction, so a group may be only a fragment of its pathway. Arrows are two-way because the pipeline did not curate directions.

1. acetaldehyde:NAD+ oxidoreductase (CoA-acetylating), EC 1.2.1.10
   H(+) + NADH(2-) + acetyl-CoA(4-) ⇌ CoA + acetaldehyde + NAD(+)  (intracellular)
   Genes: MetaCyc_GHL9_1253_MONOMER or MetaCyc_GHL9_2122_MONOMER or MetaCyc_GHL9_2294_MONOMER or MetaCyc_GHL9_2442_MONOMER or MetaCyc_GHL9_4321_MONOMER

Genes: MetaCyc_GHL9_1253_MONOMER, MetaCyc_GHL9_2122_MONOMER, MetaCyc_GHL9_2294_MONOMER, MetaCyc_GHL9_2442_MONOMER, MetaCyc_GHL9_4321_MONOMER